AGORA2 Clostridiaceae nov ERR2221328: Butanoate metabolism
Organism: Clostridiaceae nov ERR2221328
5 reactions and 6 genes.

- 4-Hydroxybutanoate + NAD+ ⇌ H+ + NADH + Succinic semialdehyde in the cytosol. 4-Hydroxybutanoate:NAD+ oxidoreductase (EC 1.1.1.61), encoded by ERR2221328.contigs.RAST.CDS.1148.
- 4-Hydroxybutanoate + Acetyl-CoA ⇌ 4-Hydroxybutyryl-CoA + Acetate in the cytosol. acetyl-CoA: 4-hydroxybutanoate CoA transferase (EC 2.8.3.-), encoded by ERR2221328.contigs.RAST.CDS.631.
- crotonoyl-CoA(4-) + H+ + NADH ⇌ Butanoyl-CoA + NAD+ in the cytosol. acyl-CoA dehydrogenase (butanoyl-CoA) (EC 1.3.8.1), encoded by ERR2221328.contigs.RAST.CDS.431 or ERR2221328.contigs.RAST.CDS.853.
- ATP + Butyrate ⇌ ADP + Butanoyl phosphate in the cytosol. Butyrate kinase, reversible (EC 2.7.2.7), encoded by ERR2221328.contigs.RAST.CDS.478.
- Acetoacetyl-CoA + H+ + NADPH → (S)-3-hydroxybutanoyl-CoA(4-) + NADP+ in the cytosol. acetoacetyl-CoA reductase reversible, encoded by ERR2221328.contigs.RAST.CDS.428.